One subsystem of 2015_07_28_model (marichards/methanococcus), a genome-scale metabolic model of an organism or community that the file does not name: 7 reactions and 2 genes.

- H + L-Tyrosine => CO2 + Tyramine in the cytosol. L-Tyrosine carboxylase (EC 4.1.1.25, 4.1.1.28), encoded by mmp0131.
- ATP + L-Glutamate + Tyramine => H + Phosphate + ADP + gamma-Glutamyl-tyramine in the cytosol. Tyramine-glutamate ligase, no gene assigned.
- gamma-Glutamyl-tyramine + 5-(aminomethyl)-3-furanmethanol-pyrophosphate => PPi + 4((4-(2-aminoethyl)phenoxy)methyl)-2-furanmethanamine in the cytosol. 5-(aminomethyl)-3-furanmethanol-pyrophosphate condensation, no gene assigned.
- 3 L-Glutamate + H2 + 4((4-(2-aminoethyl)phenoxy)methyl)-2-furanmethanamine => 2 H2O + 2 NH3 + Methanofuran in the cytosol. Methanofuran synthase, no gene assigned.
- Glycerone-phosphate + Glyceraldehyde3-phosphate => H + 2 H2O + Phosphate + 4-(hydroxymethyl)-2-furancarboxaldehyde-phosphate in the cytosol. Tyramine-glutamate ligase, encoded by mmp0708.
- L-Alanine + 4-(hydroxymethyl)-2-furancarboxaldehyde-phosphate => Pyruvate + 5-(aminomethyl)-3-furanmethanol-phosphate in the cytosol. 4-HCF-P:alanine aminotransferase, no gene assigned.
- ATP + 5-(aminomethyl)-3-furanmethanol-phosphate => ADP + 5-(aminomethyl)-3-furanmethanol-pyrophosphate in the cytosol. 5-(aminomethyl)-3-furanmethanol-phosphate phosphorylase, no gene assigned.

Subsystem: Methanofuran Biosynthesis